One subsystem of Lreu_LR19 (Lactobacillus_reuteri_MM41A_GEM), a genome-scale metabolic model of Limosilactobacillus reuteri: 9 reactions and 23 genes.
The model file names no subsystems; reactions are grouped by the subsystem or pathway that their identifiers have in BiGG, VMH, KEGG or MetaCyc, so a group may be only a fragment of its pathway.

1. Citrate lyase, EC 4.1.3.6
   Citrate → Acetate + Oxaloacetate  (cytosol)
   Genes: (b0614_missing and DKZ27_03830 and b0617_missing and DKZ27_03825) or (DKZ27_03835 and DKZ27_03815 and DKZ27_03820 and DKZ27_03825 and DKZ27_03830 and lp_1114_missing)
   Rhea 10760, 10761; KEGG R00362; MetaNetX MNXR96731

2. malate dehydrogenase, EC 1.1.1.299, 1.1.1.37
   L-Malate + NAD+ ⇌ H+ + NADH + Oxaloacetate  (cytosol)
   Genes: DKZ27_04155
   Rhea 21432, 21433; KEGG R00342; MetaNetX MNXR101439

3. isocitrate dehydrogenase (NADP), EC 1.1.1.42
   Isocitrate + NADP+ ⇌ 2-Oxoglutarate + CO2 + NADPH  (cytosol)
   Genes: DKZ27_02645

4. 2-Oxogluterate dehydrogenase, EC 1.2.1.52, 1.2.4.2, 1.8.1.4, 2.3.1.61
   2-Oxoglutarate + CoA + NAD+ → CO2 + NADH + Succinyl-CoA  (cytosol)
   Genes: DKZ27_05030 and b0727_missing and b0726_missing
   Rhea 27786, 27787; KEGG R08549; MetaNetX MNXR95655

5. fumarate reductase, EC 1.3.5.1
   Fumarate + Menaquinol 7 → Menaquinone 7 + Succinate  (cytosol)
   Genes: DKZ27_03790 and DKZ27_10550 and DKZ27_02210 and DKZ27_10545

6. Succinate dehydrogenase, EC 1.3.5.1
   FAD + Succinate ⇌ FADH2 + Fumarate  (cytosol)
   Genes: DKZ27_10545
   Rhea 30343, 30344; KEGG R00408; MetaNetX MNXR99636

7. Fumarate reductase
   Fumarate + Menaquinol 8 → Menaquinone 8 + Succinate  (cytosol)
   Genes: b4153_missing and b4152_missing and b4151_missing and DKZ27_03790
   Rhea 29215, 29216; MetaNetX MNXR99637

8. Fumarate reductase, EC 1.3.99.1
   2-Demethylmenaquinol 8 + Fumarate → 2-Demethylmenaquinone 8 + Succinate  (cytosol)
   Genes: b4153_missing and b4152_missing and b4151_missing and DKZ27_03790
   MetaNetX MNXR99639

9. Fumarase, EC 4.2.1.2
   Fumarate + H2O ⇌ L-Malate  (cytosol)
   Genes: b4122_missing or b1612_missing or DKZ27_03785
   Rhea 12460, 12461; KEGG R01082; MetaNetX MNXR99705

Subsystem: Citric Acid Cycle